TBepi4163 (celawson87/reverseEcology): Phenylalanine metabolism
Organism: an organism or community that the file does not name
3 reactions and 4 genes.
The model file names no subsystems; reactions are grouped by the subsystem or pathway that their identifiers have in BiGG, VMH, KEGG or MetaCyc, so a group may be only a fragment of its pathway.

1. L-Phenylalanine carboxy-lyase (rxn00497_c), EC 4.1.1.28, 4.1.1.53
   L-Phenylalanine + H+ => CO2 + Phenethylamine  (cytosol)
   Genes: TBepi4163_CDS_1872

2. (S)-3-hydroxyacyl-CoA:NAD+ oxidoreductase (rxn04750_c), EC 1.1.1.157, 1.1.1.35
   NAD + (3S)-3-Hydroxyadipyl-CoA <=> NADH + H+ + 3-Oxoadipyl-CoA  (cytosol)
   Genes: (TBepi4163_CDS_2576 or TBepi4163_CDS_1807) and TBepi4163_CDS_1807

3. L-Phenylalanine:2-oxoglutarate aminotransferase (rxn00493_c), EC 2.6.1.1, 2.6.1.5, 2.6.1.57
   2-Oxoglutarate + L-Phenylalanine <=> L-Glutamate + Phenylpyruvate  (cytosol)
   Genes: TBepi4163_CDS_1529 and unknown gene